Valine, leucine and isoleucine biosynthesis in Streptococcus salivarius
Subsystem of 1316413.3 (emmamglass/PATHGENN), a genome-scale metabolic model of Streptococcus salivarius. It holds 17 reactions and 13 genes.
The model file names no subsystems; reactions are grouped by the subsystem or pathway that their identifiers have in BiGG, VMH, KEGG or MetaCyc, so a group may be only a fragment of its pathway.
Gene identifiers with a prefix, such as strs:SSAL8618_08400, appear to be sequence matches in KEGG and can belong to other species.

1. Valine--Pyruvate Aminotransferase, EC 2.6.1.66
   L-Valine + Pyruvate ⇌ 3-Methyl-2-oxobutanoate + L-Alanine  (cytosol)
   Genes: strs:SSAL8618_08400 or lrn:CMV25_06685

2. 2-Isopropylmalate Synthase, EC 2.3.3.13, 4.1.3.12
   H2O + Acetyl-CoA + 3-Methyl-2-oxobutanoate → 2-Isopropylmalate + CoA + H+  (cytosol)
   Genes: ssah:HSISS4_00784

3. Isopropylmalate Isomerase, EC 4.2.1.33
   2-Isopropylmalate ⇌ H2O + 2-Isopropylmaleate  (cytosol)
   Genes: stf:Ssal_01272 or ssr:SALIVB_1195

4. Isopropylmalate Isomerase, EC 4.2.1.33
   3-Isopropylmalate ⇌ 2-Isopropylmaleate + H2O  (cytosol)
   Genes: stf:Ssal_01272 or ssr:SALIVB_1195

5. (R)-2,3-Dihydroxy-3-methylbutanoate:NADP+ oxidoreductase, EC 1.1.1.86
   NADP + 2,3-Dihydroxy-isovalerate ⇌ NADPH + H+ + 2-Oxo-3-hydroxyisovalerate  (cytosol)
   Genes: strs:SSAL8618_09560 or sgo:SGO_0528

6. (S)-2-Acetolactate methylmutase, EC 1.1.1.86, 5.4.99.3
   (2S)-2-hydroxy-2-methyl-3-oxobutanoate ⇌ 2-Oxo-3-hydroxyisovalerate  (cytosol)
   Genes: strs:SSAL8618_09560 or sgo:SGO_0528

7. (R)-2,3-Dihydroxy-3-methylpentanoate:NADP+ oxidoreductase, EC 1.1.1.86
   2,3-Dihydroxy-3-methylvalerate + NADP ⇌ NADPH + H+ + (R)-3-Hydroxy-3-methyl-2-oxopentanoate  (cytosol)
   Genes: strs:SSAL8618_09560 or sgo:SGO_0528

8. (S)-2-Aceto-2-hydroxybutanoate:NADP+ oxidoreductase (isomerizing), EC 1.1.1.86, 5.4.99.3
   2-Aceto-2-hydroxybutanoate ⇌ (R)-3-Hydroxy-3-methyl-2-oxopentanoate  (cytosol)
   Genes: strs:SSAL8618_09560 or sgo:SGO_0528

9. (R)-2-Methylmalate Hydro-Lyase, EC 4.2.1.35
   D-Citramalate ⇌ H2O + Citraconate  (cytosol)
   Genes: stf:Ssal_01272 or ssr:SALIVB_1195

10. 2-methylmaleate hydratase
   Citraconate + H2O ⇌ D-erythro-3-Methylmalate  (cytosol)
   Genes: stf:Ssal_01272 or ssr:SALIVB_1195

11. (2R,3S)-3-methylmalate:NAD+ oxidoreductase, EC 1.1.1.85
   NAD + D-erythro-3-Methylmalate → NADH + CO2 + 2-Oxobutyrate  (cytosol)
   Genes: stf:Ssal_01275

12. Acetolactate Synthase, EC 2.2.1.6
   Pyruvate + H+ + 2-Oxobutyrate ⇌ CO2 + 2-Aceto-2-hydroxybutanoate  (cytosol)
   Genes: strs:SSAL8618_09570 or ssah:HSISS4_01025 or stf:Ssal_00133

13. (S)-2-acetolactate pyruvate-lyase (carboxylating), EC 2.2.1.6, 4.1.3.18
   2 Pyruvate + H+ → CO2 + (2S)-2-hydroxy-2-methyl-3-oxobutanoate  (cytosol)
   Genes: strs:SSAL8618_09570 or ssah:HSISS4_01025 or stf:Ssal_00133

14. (R)-2,3-Dihydroxy-3-methylbutanoate:NADP+ oxidoreductase (isomerizing), EC 1.1.1.86
   (2S)-2-hydroxy-2-methyl-3-oxobutanoate + NADPH + H+ ⇌ (2R)-2,3-dihydroxy-3-methylbutanoate + NADP  (cytosol)
   Genes: strs:SSAL8618_09560 or sgo:SGO_0528

15. (R)-2,3-Dihydroxy-3-methylbutanoate hydro-lyase, EC 4.2.1.9
   (2R)-2,3-dihydroxy-3-methylbutanoate → H2O + 3-Methyl-2-oxobutanoate  (cytosol)
   Genes: ssah:HSISS4_01514 or ssah:HSISS4_01776

16. (2R,3S)-3-isopropylmalate:NAD+ oxidoreductase, EC 1.1.1.85
   NAD + 3-Isopropylmalate ⇌ 2-isopropyl-3-oxosuccinate + NADH + H+  (cytosol)
   Genes: stf:Ssal_01275

17. Dihydroxy-Acid Dehydratase, EC 4.2.1.9
   2,3-Dihydroxy-3-methylvalerate → H2O + 3MOP  (cytosol)
   Genes: ssah:HSISS4_01514 or ssah:HSISS4_01776